One subsystem of Path2Models BMID000000140489, a genome-scale metabolic model of Cyclobacterium marinum (strain ATCC 25205 / DSM 745): 2 reactions and 6 genes.
The model assigns no subsystems; reactions are grouped by the KEGG pathway of their KEGG reaction, so a group may be only a fragment of its pathway. Arrows are two-way because the pipeline did not curate directions.

reaction | equation | compartment | EC | gene rule | PMID
acetaldehyde:NAD+ oxidoreductase (CoA-acetylating) | H(+) + NADH(2-) + acetyl-CoA(4-) ⇌ CoA + acetaldehyde + NAD(+) | intracellular | 1.2.1.10 | MetaCyc_GHDK_484_MONOMER or MetaCyc_GHDK_1165_MONOMER or MetaCyc_GHDK_3969_MONOMER or MetaCyc_GHDK_4464_MONOMER or MetaCyc_GHDK_4898_MONOMER or MetaCyc_GHDK_4902_MONOMER | -
4-Oxalocrotonate carboxy-lyase | H(+) + (3E)-2-oxohex-3-enedioate ⇌ CO(2) + 2-Hydroxy-2,4-pentadienoate | intracellular | 4.1.1.77 | - | -

Subsystem: Dioxin degradation